GintestinalisAssemblageAWB (maureencarey/paradigm): Glycine, serine and threonine metabolism
Organism: an organism or community that the file does not name
4 reactions and 4 genes.
The model file names no subsystems; reactions are grouped by the subsystem or pathway that their identifiers have in BiGG, VMH, KEGG or MetaCyc, so a group may be only a fragment of its pathway.

1. Dihydrolipoamide dehydrogenase
   Dihydrolipoyl carrier protein LarG + NAD+ => H+ + Lipoyl carrier protein LarG + NADH  (cytoplasm)
   Genes: GL50803_33769-t26_1-p1

2. 2-Oxobutanoate dehydrogenase, cytosolic
   2-Oxobutanoate + CoA + NAD+ => CO2 + NADH + Propanoyl-CoA  (cytoplasm)
   Genes: GL50803_33769-t26_1-p1

3. L-Serine hydro-lyase, EC 4.3.1.17
   L-Serine => 2-Aminoacrylate + H2O  (cytoplasm)
   Genes: GL50803_24662 or GL50803_15090

4. Acetyl-CoA:glycine C-acetyltransferase, EC 2.3.1.37, 2.3.1.29
   Acetyl-CoA + Glycine => L-2-Amino-3-oxobutanoate + CoA + H+  (cytoplasm)
   Genes: GL50803_23015-t26_1-p1

Genes: GL50803_33769-t26_1-p1, GL50803_24662, GL50803_15090, GL50803_23015-t26_1-p1